Organism: Homo sapiens
Category: Metabolic

## Description
A triglyceride (TG, triacylglycerol, TAG, or triacylglyceride) is an ester derived from glycerol and three fatty acids. Triglycerides are the main constituents of body fat in humans and other animals, as well as vegetable fat. They are also present in the blood to enable the bidirectional transference of adipose fat and blood glucose from the liver, and are a major component of human skin oils. (Wikipedia) De novo biosynthesis of triglycerides is also known as the phosphatidic acid pathway, and it is mainly associated with the liver and adipose tissue. All membrane-localized enzymes are coloured dark green in the image. First, dihydroxyacetone phosphate (or glycerone phosphate) from glycolysis is used by the cytosolic enzyme glycerol-3-phosphate dehydrogenase [NAD(+)] to synthesize sn-glycerol 3-phosphate. Second, the mitochondrial outer membrane enzyme glycerol-3-phosphate acyltransferase esterifies an acyl-group to the sn-1 position of sn-glycerol 3-phosphate to form 1-acyl-sn-glycerol 3-phosphate (lysophosphatidic acid or LPA). The next three steps are localized to the endoplasmic reticulum membrane. The enzyme 1-acyl-sn-glycerol-3-phosphate acyltransferase converts LPA into phosphatidic acid (1,2-diacyl-sn-glycerol 3-phosphate) by esterifying an acyl-group to the sn-2 position of the glycerol backbone. Next, magnesium-dependent phosphatidate phosphatase catalyzes the conversion of phosphatidic acid into diacylglycerol. Last, the enzyme diacylglycerol O-acyltransferase synthesizes triacylglycerol from diacylglycerol and a fatty acyl-CoA.

## Proteins
Glycerol-3-phosphate acyltransferase 1, mitochondrial (GPAM, Q9HCL2); Glycerol-3-phosphate dehydrogenase [NAD(+)], cytoplasmic (GPD1, P21695); 1-acyl-sn-glycerol-3-phosphate acyltransferase alpha (AGPAT1, Q99943); Diacylglycerol O-acyltransferase 1 (DGAT1, O75907); Phosphatidate phosphatase LPIN1 (LPIN1, Q14693)

## Metabolites
Arachidonyl-CoA; Coenzyme A; DG(24:1(15Z)/14:1(9Z)/0:0); Dihydroxyacetone phosphate; Glycerol 3-phosphate; Hydrogen Ion; LPA(24:1(15Z)/0:0); Myristoleoyl-CoA; NAD; NADH; Nervonoyl-CoA; PA(24:1(15Z)/14:1(9Z)); Phosphate; TG(24:1(15Z)/14:1(9Z)/20:4(5Z,8Z,11Z,14Z)); Water

## Reactions and transport
1. NADH + Dihydroxyacetone phosphate + Hydrogen Ion => NAD + Glycerol 3-phosphate; catalyst: Glycerol-3-phosphate dehydrogenase [NAD(+)], cytoplasmic (GPD1)
2. Nervonoyl-CoA + Glycerol 3-phosphate => Coenzyme A + LPA(24:1(15Z)/0:0); catalyst: Glycerol-3-phosphate acyltransferase 1, mitochondrial (GPAM)
3. Myristoleoyl-CoA + LPA(24:1(15Z)/0:0) => Coenzyme A + PA(24:1(15Z)/14:1(9Z)); catalyst: 1-acyl-sn-glycerol-3-phosphate acyltransferase alpha (AGPAT1)
4. PA(24:1(15Z)/14:1(9Z)) + Water => DG(24:1(15Z)/14:1(9Z)/0:0) + Phosphate; catalyst: Phosphatidate phosphatase LPIN1 (LPIN1)
5. DG(24:1(15Z)/14:1(9Z)/0:0) + Arachidonyl-CoA => Coenzyme A + TG(24:1(15Z)/14:1(9Z)/20:4(5Z,8Z,11Z,14Z)); catalyst: Diacylglycerol O-acyltransferase 1 (DGAT1)

## Linked pathways
Glycolysis via Dihydroxyacetone phosphate

## References
PMID 18238778, PMID 21873652, PMID 16214399, PMID 8944226, PMID 24549054, PMID 7772607, PMID 14702039, PMID 17974005

Pathway: De Novo Triacylglycerol Biosynthesis TG(24:1(15Z)/14:1(9Z)/20:4(5Z,8Z,11Z,14Z)) (SMP0023871, PW024746)